Biosynthesis of cofactors - Pseudomonas multiresinivorans (part 2 of 2)
KEGG pathway pmui01240
Organism: Pseudomonas multiresinivorans (Prokaryotes > Bacteria > other Gammaproteobacteria > Pseudomonas)
The steps and any description are KEGG's general ones. This genome's genes are matched to them by orthology.

Molybdenum cofactor biosynthesis, GTP => molybdenum cofactor (module M00880, complete in this genome)
Step 1: GTP => (8S)-3',8-Cyclo-7,8-dihydroguanosine 5'-triphosphate. GTP + S-Adenosyl-L-methionine + Reduced acceptor <=> (8S)-3',8-Cyclo-7,8-dihydroguanosine 5'-triphosphate + 5'-Deoxyadenosine + L-Methionine + Acceptor (R09394, EC 4.1.99.22). Catalysed by GTP 3',8-cyclase: moaA (G4G71_09080), G4G71_20030, moaA (G4G71_23325).
Step 2: (8S)-3',8-Cyclo-7,8-dihydroguanosine 5'-triphosphate => Precursor Z. (8S)-3',8-Cyclo-7,8-dihydroguanosine 5'-triphosphate + H2O <=> Precursor Z + Diphosphate (R11372, EC 4.6.1.17). Catalysed by cyclic pyranopterin monophosphate synthase: moaC (G4G71_08990).
Step 3: Precursor Z => Molybdopterin. Precursor Z + 2 Thiocarboxy-[sulfur-carrier protein] <=> Molybdopterin + 2 Sulfur-carrier protein (R09395, EC 2.8.1.12). Catalysed by molybdopterin synthase catalytic subunit: moaE (G4G71_09000).
Step 4: Molybdopterin => Adenylated molybdopterin. ATP + Molybdopterin <=> Diphosphate + Adenylated molybdopterin (R09726, EC 2.7.7.75). Catalysed by molybdopterin adenylyltransferase: moaB (G4G71_09005), moaB (G4G71_20375).
Step 5: Adenylated molybdopterin => Molybdoenzyme molybdenum cofactor. Adenylated molybdopterin + Molybdate <=> Molybdoenzyme molybdenum cofactor + AMP + H2O (R09735, EC 2.10.1.1). Catalysed by molybdopterin molybdotransferase: G4G71_09010, G4G71_20370.

Adenine ribonucleotide biosynthesis, IMP => ADP,ATP (module M00049, complete in this genome)
Step 1: IMP => N6-(1,2-Dicarboxyethyl)-AMP. GTP + IMP + L-Aspartate <=> GDP + Orthophosphate + N6-(1,2-Dicarboxyethyl)-AMP (R01135, EC 6.3.4.4). Catalysed by adenylosuccinate synthase: G4G71_05980.
Step 2: N6-(1,2-Dicarboxyethyl)-AMP => AMP. N6-(1,2-Dicarboxyethyl)-AMP <=> Fumarate + AMP (R01083, EC 4.3.2.2). Catalysed by adenylosuccinate lyase: purB (G4G71_14350).
Step 3: AMP => ADP. ATP + AMP <=> 2 ADP (R00127, EC 2.7.4.3). Catalysed by adenylate kinase: adk (G4G71_24925).
Step 4: ADP => ATP. ATP + NDP <=> ADP + Nucleoside triphosphate (R00331, EC 2.7.4.6). Catalysed by nucleoside-diphosphate kinase: ndk.

Lipoic acid biosynthesis, plants and bacteria, octanoyl-ACP => dihydrolipoyl-E2/H (module M00881, complete in this genome)
Step 1: Octanoyl-[acp] => [Lipoyl-carrier protein E2]-N6-octanoyl-L-lysine. Octanoyl-[acp] + Lipoyl-carrier protein E2 <=> [Lipoyl-carrier protein E2]-N6-octanoyl-L-lysine + Acyl-carrier protein (R12427, EC 2.3.1.181). Catalysed by lipoyl(octanoyl) transferase: lipB (G4G71_28835).
Step 2: [Lipoyl-carrier protein E2]-N6-octanoyl-L-lysine => Enzyme N6-(dihydrolipoyl)lysine. [Lipoyl-carrier protein E2]-N6-octanoyl-L-lysine + [Fe-S] cluster scaffold protein carrying a [4Fe-4S]2+ cluster + 2 S-Adenosyl-L-methionine + 2 Reduced [2Fe-2S] ferredoxin + 8 H+ <=> Enzyme N6-(dihydrolipoyl)lysine + [Fe-S] cluster scaffold protein + 2 Hydrogen sulfide + 4 Fe2+ + 2 L-Methionine + 2 5'-Deoxyadenosine + 2 Oxidized [2Fe-2S] ferredoxin (R12423, EC 2.8.1.8). Catalysed by lipoyl synthase: lipA (G4G71_28830).
Step 3: From the substrate of step 1: Octanoyl-[acp] => [Glycine cleavage system H]-N6-octanoyl-L-lysine. Octanoyl-[acp] + Glycine cleavage system H <=> [Glycine cleavage system H]-N6-octanoyl-L-lysine + Acyl-carrier protein (R12428, EC 2.3.1.181). Catalysed by lipoyl(octanoyl) transferase: lipB.
Step 4: [Glycine cleavage system H]-N6-octanoyl-L-lysine => Dihydrolipoylprotein. [Glycine cleavage system H]-N6-octanoyl-L-lysine + [Fe-S] cluster scaffold protein carrying a [4Fe-4S]2+ cluster + 2 S-Adenosyl-L-methionine + 2 Reduced [2Fe-2S] ferredoxin + 8 H+ <=> Dihydrolipoylprotein + [Fe-S] cluster scaffold protein + 2 Hydrogen sulfide + 4 Fe2+ + 2 L-Methionine + 2 5'-Deoxyadenosine + 2 Oxidized [2Fe-2S] ferredoxin (R12424, EC 2.8.1.8). Catalysed by lipoyl synthase: lipA.

Glutathione biosynthesis, glutamate => glutathione (module M00118, complete in this genome)
Step 1: L-Glutamate => gamma-L-Glutamyl-L-cysteine. ATP + L-Glutamate + L-Cysteine <=> ADP + Orthophosphate + gamma-L-Glutamyl-L-cysteine (R00894, EC 6.3.2.2). Catalysed by glutamate---cysteine ligase: gshA (G4G71_04675).
Step 2: gamma-L-Glutamyl-L-cysteine => Glutathione. ATP + gamma-L-Glutamyl-L-cysteine + Glycine <=> ADP + Orthophosphate + Glutathione (R00497, EC 6.3.2.3). Catalysed by glutathione synthase: gshB (G4G71_00575).

Cobalamin biosynthesis, anaerobic, uroporphyrinogen III => sirohydrochlorin => cobyrinate a,c-diamide (module M00924, partly present)
Step 1: Uroporphyrinogen III => Precorrin 2. Reaction R03194 (cobA, G4G71_01220), as in step 6 of module M00846.
Step 2: Precorrin 2 => Sirohydrochlorin. Reaction R03947 (cobA), as in step 7 of module M00846.
Step 3: Sirohydrochlorin => Cobalt-sirohydrochlorin. Reaction R05807. No gene is listed for this step.
Step 4: Cobalt-sirohydrochlorin => Cobalt-factor III. Cobalt-sirohydrochlorin + S-Adenosyl-L-methionine <=> Cobalt-factor III + S-Adenosyl-L-homocysteine (R05808, EC 2.1.1.151). Catalysed by precorrin-2/cobalt-factor-2 C20-methyltransferase: G4G71_29150.
Step 5: Cobalt-factor III => Cobalt-precorrin 4. S-Adenosyl-L-methionine + Cobalt-factor III + Reduced acceptor <=> S-Adenosyl-L-homocysteine + Cobalt-precorrin 4 + Acceptor (R11580, EC 2.1.1.272). Catalysed by cobalt-precorrin 5A hydrolase / cobalt-factor III methyltransferase / precorrin-3B C17-methyltransferase: cobJ (G4G71_29155).
Step 6: Cobalt-precorrin 4 => Cobalt-precorrin 5A. Cobalt-precorrin 4 + S-Adenosyl-L-methionine <=> Cobalt-precorrin 5A + S-Adenosyl-L-homocysteine (R05810, EC 2.1.1.271). Catalysed by precorrin-4/cobalt-precorrin-4 C11-methyltransferase: cobM (G4G71_29075).
Step 7: Cobalt-precorrin 5A => Cobalt-precorrin 5B. Cobalt-precorrin 5A + H2O <=> Cobalt-precorrin 5B + Acetaldehyde (R07772, EC 3.7.1.12). Catalysed by cobalt-precorrin 5A hydrolase: G4G71_29080; cobalt-precorrin 5A hydrolase / cobalt-factor III methyltransferase / precorrin-3B C17-methyltransferase: cobJ.
Step 8: Cobalt-precorrin 5B => Cobalt-precorrin 6. Cobalt-precorrin 5B + S-Adenosyl-L-methionine <=> Cobalt-precorrin 6 + S-Adenosyl-L-homocysteine (R07773, EC 2.1.1.195). Catalysed by cobalt-precorrin-5B (C1)-methyltransferase: G4G71_29130.
Step 9: Cobalt-precorrin 6 => Cobalt-dihydro-precorrin 6. Cobalt-precorrin 6 + NADH + H+ <=> Cobalt-dihydro-precorrin 6 + NAD+ (R05812, EC 1.3.1.106). Catalysed by precorrin-6A/cobalt-precorrin-6A reductase: G4G71_29125.
Step 10: Cobalt-dihydro-precorrin 6 => Cobalt-precorrin 7. Cobalt-dihydro-precorrin 6 + S-Adenosyl-L-methionine <=> Cobalt-precorrin 7 + S-Adenosyl-L-homocysteine + CO2 (R07774, EC 2.1.1.196). Catalysed by precorrin-6B C5,15-methyltransferase / cobalt-precorrin-6B C5,C15-methyltransferase: cbiE (G4G71_29135).
Step 11: Cobalt-precorrin 7 => Cobalt-precorrin 8. Cobalt-precorrin 7 + S-Adenosyl-L-methionine <=> Cobalt-precorrin 8 + S-Adenosyl-L-homocysteine (R07775, EC 2.1.1.289). Catalysed by precorrin-6B C5,15-methyltransferase / cobalt-precorrin-6B C5,C15-methyltransferase: cbiE.
Step 12: Cobalt-precorrin 8 <=> Cobyrinate (R05814, EC 5.4.99.60). Catalysed by precorrin-8X/cobalt-precorrin-8 methylmutase: G4G71_29145.
Step 13: Cobyrinate => Cob(II)yrinate a,c diamide. Cobyrinate + 2 L-Glutamine + 2 ATP + 2 H2O <=> Cob(II)yrinate a,c diamide + 2 L-Glutamate + 2 ADP + 2 Orthophosphate (R05815, EC 6.3.5.11). Catalysed by cobyrinic acid a,c-diamide synthase: G4G71_10045.

Cobalamin biosynthesis, aerobic, uroporphyrinogen III => precorrin 2 => cobyrinate a,c-diamide (module M00925, partly present)
Step 1: Uroporphyrinogen III => Precorrin 2. Reaction R03194 (cobA, G4G71_01220), as in step 6 of module M00846.
Step 2: Precorrin 2 => Precorrin 3A. S-Adenosyl-L-methionine + Precorrin 2 <=> S-Adenosyl-L-homocysteine + Precorrin 3A + H+ (R03948, EC 2.1.1.130). Catalysed by precorrin-2/cobalt-factor-2 C20-methyltransferase: G4G71_29150.
Step 3: Precorrin 3A => Precorrin 3B. Precorrin 3A + Oxygen + NADH + H+ <=> Precorrin 3B + NAD+ + H2O (R05217, EC 1.14.13.83). Catalysed by precorrin-3B synthase: cobG (G4G71_29140).
Step 4: Precorrin 3B => Precorrin 4. S-Adenosyl-L-methionine + Precorrin 3B <=> S-Adenosyl-L-homocysteine + Precorrin 4 (R05180, EC 2.1.1.131). Catalysed by cobalt-precorrin 5A hydrolase / cobalt-factor III methyltransferase / precorrin-3B C17-methyltransferase: cobJ.
Step 5: Precorrin 4 => Precorrin 5. S-Adenosyl-L-methionine + Precorrin 4 <=> S-Adenosyl-L-homocysteine + Precorrin 5 (R05181, EC 2.1.1.133). Catalysed by precorrin-4/cobalt-precorrin-4 C11-methyltransferase: cobM.
Step 6: Precorrin 5 => Precorrin 6X. Precorrin 6X + Acetate + S-Adenosyl-L-homocysteine <=> Precorrin 5 + S-Adenosyl-L-methionine + H2O (R05219, EC 2.1.1.152). Catalysed by precorrin-6A synthase: G4G71_13890.
Step 7: Precorrin 6X => Precorrin 6Y. Precorrin 6Y + NADP+ <=> Precorrin 6X + NADPH + H+ (R05150, EC 1.3.1.54). Catalysed by precorrin-6A/cobalt-precorrin-6A reductase: G4G71_29125.
Step 8: Precorrin 6Y => Precorrin 8X. 2 S-Adenosyl-L-methionine + Precorrin 6Y <=> 2 S-Adenosyl-L-homocysteine + Precorrin 8X + CO2 (R05149, EC 2.1.1.132). Catalysed by precorrin-6B C5,15-methyltransferase / cobalt-precorrin-6B C5,C15-methyltransferase: cbiE.
Step 9: Precorrin 8X <=> Hydrogenobyrinate (R05177, EC 5.4.99.61). Catalysed by precorrin-8X/cobalt-precorrin-8 methylmutase: G4G71_29145.
Step 10: Hydrogenobyrinate => Hydrogenobyrinate a,c diamide. Hydrogenobyrinate + 2 L-Glutamine + 2 ATP + 2 H2O <=> Hydrogenobyrinate a,c diamide + 2 Orthophosphate + 2 L-Glutamate + 2 ADP (R05224, EC 6.3.5.9). Catalysed by cobyrinic acid a,c-diamide synthase: G4G71_10045.
Step 11: Hydrogenobyrinate a,c diamide => Cob(II)yrinate a,c diamide. Hydrogenobyrinate a,c diamide + Cobalt ion + ATP + H2O <=> Cob(II)yrinate a,c diamide + Orthophosphate + ADP + H+ (R05227, EC 6.6.1.2). Catalysed by cobaltochelatase CobN: cobN (G4G71_29100).

Tetrahydrofolate biosynthesis, mediated by ribA and trpF, GTP => THF (module M00840, partly present)
Step 1: GTP => 2,5-Diamino-6-(5-phospho-D-ribosylamino)pyrimidin-4(3H)-one. Reaction R00425 (ribA, ribB), as in step 1 of module M00125.
Step 2: 2,5-Diamino-6-(5-phospho-D-ribosylamino)pyrimidin-4(3H)-one => Dihydroneopterin phosphate. Reaction R11072. No gene is listed for this step.
Step 3: Dihydroneopterin phosphate => 7,8-Dihydroneopterin. Reaction R04621. No gene is listed for this step.
Step 4: 7,8-Dihydroneopterin => 6-(Hydroxymethyl)-7,8-dihydropterin. 7,8-Dihydroneopterin <=> Glycolaldehyde + 6-(Hydroxymethyl)-7,8-dihydropterin (R03504, EC 4.1.2.25). Catalysed by 7,8-dihydroneopterin aldolase/epimerase/oxygenase: folB (G4G71_29820).
Step 5: 6-(Hydroxymethyl)-7,8-dihydropterin => 6-Hydroxymethyl-7,8-dihydropterin diphosphate. ATP + 6-(Hydroxymethyl)-7,8-dihydropterin <=> AMP + 6-Hydroxymethyl-7,8-dihydropterin diphosphate (R03503, EC 2.7.6.3). Catalysed by 2-amino-4-hydroxy-6-hydroxymethyldihydropteridine diphosphokinase: folK (G4G71_07465), folK (G4G71_29815).
Step 6: From the product of step 4: 6-(Hydroxymethyl)-7,8-dihydropterin => Dihydropteroate. 6-(Hydroxymethyl)-7,8-dihydropterin + 4-Aminobenzoate <=> Dihydropteroate + H2O (R03066, EC 2.5.1.15). Catalysed by dihydropteroate synthase: folP (G4G71_07325).
Step 7: From the product of step 5: 6-Hydroxymethyl-7,8-dihydropterin diphosphate => Dihydropteroate. 6-Hydroxymethyl-7,8-dihydropterin diphosphate + 4-Aminobenzoate <=> Diphosphate + Dihydropteroate (R03067, EC 2.5.1.15). Catalysed by dihydropteroate synthase: folP.
Step 8: Dihydropteroate => Dihydrofolate. ATP + Dihydropteroate + L-Glutamate <=> ADP + Orthophosphate + Dihydrofolate (R02237, EC 6.3.2.12, 6.3.2.17). Catalysed by dihydrofolate synthase / folylpolyglutamate synthase: folC (G4G71_20705).
Step 9: Dihydrofolate <=> Tetrahydrofolate. Tetrahydrofolate + NAD+ <=> Dihydrofolate + NADH + H+ (R00936, EC 1.5.1.3). Catalysed by dihydrofolate reductase: G4G71_04765. Alternatively: Tetrahydrofolate + NADP+ <=> Dihydrofolate + NADPH + H+ (R00939, EC 1.5.1.3). Catalysed by dihydrofolate reductase: G4G71_04765.

Thiamine biosynthesis, prokaryotes, AIR (+ DXP/glycine) => TMP/TPP (module M00895, partly present)
Step 1: Sulfur-carrier protein => Adenylyl-[sulfur-carrier protein]. Reaction R07459. No gene is listed for this step.
Step 2: Adenylyl-[sulfur-carrier protein] => Thiocarboxy-[sulfur-carrier protein]. [Enzyme]-S-sulfanylcysteine + Adenylyl-[sulfur-carrier protein] + Reduced acceptor <=> AMP + Thiocarboxy-[sulfur-carrier protein] + [Enzyme]-cysteine + Acceptor (R07461, EC 2.8.1.4). Catalysed by tRNA uracil 4-sulfurtransferase: thiI (G4G71_05120).
Step 3: New starting compound: Glycine => Iminoglycine. Glycine + Oxygen <=> Iminoglycine + Hydrogen peroxide (R07463, EC 1.4.3.19). Catalysed by glycine oxidase: thiO (G4G71_27735).
Step 4: 1-Deoxy-D-xylulose 5-phosphate + Iminoglycine + Thiocarboxy-[sulfur-carrier protein] => 2-[(2R,5Z)-2-Carboxy-4-methylthiazol-5(2H)-ylidene]ethyl phosphate. 1-Deoxy-D-xylulose 5-phosphate + Iminoglycine + Thiocarboxy-[sulfur-carrier protein] <=> 2-[(2R,5Z)-2-Carboxy-4-methylthiazol-5(2H)-ylidene]ethyl phosphate + Sulfur-carrier protein + 2 H2O (R10247, EC 2.8.1.10). Catalysed by thiazole synthase: G4G71_00710.
Step 5: 2-[(2R,5Z)-2-Carboxy-4-methylthiazol-5(2H)-ylidene]ethyl phosphate => 2-(2-Carboxy-4-methylthiazol-5-yl)ethyl phosphate. Reaction R09977. No gene is listed for this step.
Step 6: New starting compound: Aminoimidazole ribotide => 4-Amino-2-methyl-5-(phosphooxymethyl)pyrimidine. Aminoimidazole ribotide + S-Adenosyl-L-methionine <=> 4-Amino-2-methyl-5-(phosphooxymethyl)pyrimidine + 5'-Deoxyadenosine + L-Methionine + Formate + CO (R03472, EC 4.1.99.17). Catalysed by phosphomethylpyrimidine synthase: thiC (G4G71_05785).
Step 7: 4-Amino-2-methyl-5-(phosphooxymethyl)pyrimidine => 4-Amino-5-hydroxymethyl-2-methylpyrimidine diphosphate. ATP + 4-Amino-2-methyl-5-(phosphooxymethyl)pyrimidine <=> ADP + 4-Amino-5-hydroxymethyl-2-methylpyrimidine diphosphate (R04509, EC 2.7.4.7). Catalysed by hydroxymethylpyrimidine/phosphomethylpyrimidine kinase: G4G71_28725.
Step 8: 4-Amino-5-hydroxymethyl-2-methylpyrimidine diphosphate + 2-(2-Carboxy-4-methylthiazol-5-yl)ethyl phosphate => Thiamin monophosphate. 4-Amino-5-hydroxymethyl-2-methylpyrimidine diphosphate + 2-(2-Carboxy-4-methylthiazol-5-yl)ethyl phosphate <=> Thiamin monophosphate + Diphosphate + CO2 (R10712, EC 2.5.1.3). Catalysed by thiamine-phosphate pyrophosphorylase: G4G71_28730.
Step 9: Thiamin monophosphate => Thiamin diphosphate. ATP + Thiamin monophosphate <=> ADP + Thiamin diphosphate (R00617, EC 2.7.4.16). Catalysed by thiamine-monophosphate kinase: thiL (G4G71_28955).

De novo pyrimidine biosynthesis, glutamine (+ PRPP) => UMP (module M00051, partly present)
Step 1: L-Glutamine => Carbamoyl phosphate. 2 ATP + L-Glutamine + HCO3- + H2O <=> 2 ADP + Orthophosphate + L-Glutamate + Carbamoyl phosphate (R00575, EC 6.3.5.5). Catalysed by carbamoyl-phosphate synthase large subunit: carB (G4G71_07295); carbamoyl-phosphate synthase small subunit: carA (G4G71_07285).
Step 2: Carbamoyl phosphate => N-Carbamoyl-L-aspartate. Carbamoyl phosphate + L-Aspartate <=> Orthophosphate + N-Carbamoyl-L-aspartate (R01397, EC 2.1.3.2). Catalysed by aspartate carbamoyltransferase catalytic subunit: G4G71_00600.
Step 3: N-Carbamoyl-L-aspartate => (S)-Dihydroorotate. (S)-Dihydroorotate + H2O <=> N-Carbamoyl-L-aspartate (R01993, EC 3.5.2.3). Catalysed by dihydroorotase: G4G71_00605, pyrC (G4G71_25605).
Step 4: (S)-Dihydroorotate => Orotate. (S)-Dihydroorotate + Quinone <=> Orotate + Hydroquinone (R01868, EC 1.3.5.2). Catalysed by dihydroorotate dehydrogenase: G4G71_20495.
Step 5: Orotate + 5-Phospho-alpha-D-ribose 1-diphosphate => Orotidine 5'-phosphate. Orotidine 5'-phosphate + Diphosphate <=> Orotate + 5-Phospho-alpha-D-ribose 1-diphosphate (R01870, EC 2.4.2.10). Catalysed by orotate phosphoribosyltransferase: pyrE (G4G71_03935).
Step 6: Orotidine 5'-phosphate => UMP. Orotidine 5'-phosphate <=> UMP + CO2 (R00965, EC 4.1.1.23). Catalysed by orotidine-5'-phosphate decarboxylase: pyrF (G4G71_19865).

C1-unit interconversion, prokaryotes (module M00140, partly present)
Step 1: Tetrahydrofolate => 5,10-Methylenetetrahydrofolate. 5,10-Methylenetetrahydrofolate + Glycine + H2O <=> Tetrahydrofolate + L-Serine (R00945, EC 2.1.2.1). Catalysed by glycine hydroxymethyltransferase: G4G71_03540, G4G71_27945.
Step 2: 5,10-Methylenetetrahydrofolate <=> 5,10-Methenyltetrahydrofolate. 5,10-Methylenetetrahydrofolate + NADP+ <=> 5,10-Methenyltetrahydrofolate + NADPH (R01220, EC 1.5.1.5). Catalysed by methylenetetrahydrofolate dehydrogenase (NADP+) / methenyltetrahydrofolate cyclohydrolase: folD (G4G71_22450).
Step 3: 5,10-Methenyltetrahydrofolate <=> 10-Formyltetrahydrofolate. 5,10-Methenyltetrahydrofolate + H2O <=> 10-Formyltetrahydrofolate + H+ (R01655, EC 3.5.4.9). Catalysed by methylenetetrahydrofolate dehydrogenase (NADP+) / methenyltetrahydrofolate cyclohydrolase: folD.
Step 4: 10-Formyltetrahydrofolate => Tetrahydrofolate. Reaction R00943. No gene is listed for this step.

Further reactions
- 1,4-Dihydroxy-2-naphthoyl-CoA => 1,4-Dihydroxy-2-naphthoate. 1,4-Dihydroxy-2-naphthoyl-CoA + H2O <=> 1,4-Dihydroxy-2-naphthoate + CoA (R07262, EC 3.1.2.28). Catalysed by 1,4-dihydroxy-2-naphthoyl-CoA hydrolase: G4G71_23140.
- Demethylmenaquinol => Menaquinol. Demethylmenaquinol + S-Adenosyl-L-methionine <=> Menaquinol + S-Adenosyl-L-homocysteine (R09736, EC 2.1.1.163). Catalysed by demethylmenaquinone methyltransferase / 2-methoxy-6-polyprenyl-1,4-benzoquinol methylase: ubiE.
- Coproporphyrin III => Fe-coproporphyrin III. Fe-coproporphyrin III + 2 H+ <=> Coproporphyrin III + Fe2+ (R11329, EC 4.99.1.9). Catalysed by protoporphyrin/coproporphyrin ferrochelatase: hemH.
- D-Glucose 1-phosphate => UDP-glucose. UTP + D-Glucose 1-phosphate <=> Diphosphate + UDP-glucose (R00289, EC 2.7.7.9). Catalysed by UTP--glucose-1-phosphate uridylyltransferase: galU (G4G71_14665).
- UDP-glucose => UDP-glucuronate. UDP-glucose + H2O + 2 NAD+ <=> UDP-glucuronate + 2 NADH + 2 H+ (R00286, EC 1.1.1.22). Catalysed by UDPglucose 6-dehydrogenase: G4G71_27495.
- 3-Aminopropanal => beta-Alanine. 3-Aminopropanal + NAD+ + H2O <=> beta-Alanine + NADH + H+ (R00904, EC 1.2.1.3). Catalysed by aldehyde dehydrogenase (NAD+): G4G71_03205.
- 8-Amino-7-(carboxyamino)nonanoate => Dethiobiotin. 8-Amino-7-(carboxyamino)nonanoate + ATP <=> Dethiobiotin + ADP + Orthophosphate (R12934, EC 6.3.3.3). Catalysed by dethiobiotin synthetase: bioD.
- Chorismate => 4-Amino-4-deoxychorismate. Chorismate + L-Glutamine <=> 4-Amino-4-deoxychorismate + L-Glutamate (R01716, EC 2.6.1.85). Catalysed by para-aminobenzoate synthetase component I: pabB (G4G71_22655).
- 4-Amino-4-deoxychorismate => 4-Aminobenzoate. 4-Amino-4-deoxychorismate <=> 4-Aminobenzoate + Pyruvate (R05553, EC 4.1.3.38). Catalysed by 4-amino-4-deoxychorismate lyase: pabC (G4G71_20070).
- Phylloquinone => Phylloquinol. Phylloquinone + NADH + H+ <=> Phylloquinol + NAD+ (R03816, EC 1.6.5.2). Catalysed by NAD(P)H dehydrogenase (quinone): G4G71_03210, G4G71_15345, G4G71_24095; NAD(P)H dehydrogenase (quinone): wrbA (G4G71_10150).
- Heme => Heme O. Heme + H2O + trans,trans-Farnesyl diphosphate <=> Heme O + Diphosphate (R07411, EC 2.5.1.141). Catalysed by heme o synthase: G4G71_02210, G4G71_27625.
- GTP => 7,8-Dihydroneopterin 3'-triphosphate. GTP + H2O <=> 7,8-Dihydroneopterin 3'-triphosphate + Formate (R00424, EC 3.5.4.16). Catalysed by GTP cyclohydrolase IA: folE (G4G71_08650), folE (G4G71_22945); GTP cyclohydrolase IB: G4G71_01740.
- 7,8-Dihydroneopterin 3'-triphosphate => 6-Pyruvoyltetrahydropterin. 7,8-Dihydroneopterin 3'-triphosphate <=> 6-Pyruvoyltetrahydropterin + Triphosphate (R04286, EC 4.2.3.12). Catalysed by 6-pyruvoyltetrahydropterin/6-carboxytetrahydropterin synthase: queD (G4G71_14180).
- 4-Methyl-5-(2-phosphooxyethyl)thiazole + 4-Amino-5-hydroxymethyl-2-methylpyrimidine diphosphate => Thiamin monophosphate. 4-Amino-5-hydroxymethyl-2-methylpyrimidine diphosphate + 4-Methyl-5-(2-phosphooxyethyl)thiazole <=> Diphosphate + Thiamin monophosphate (R03223, EC 2.5.1.3). Catalysed by thiamine-phosphate pyrophosphorylase: G4G71_28730.
- Menaquinone => Menaquinol. Menaquinone + H+ + NADH <=> Menaquinol + NAD+ (R02964, EC 1.6.5.2). Catalysed by NAD(P)H dehydrogenase (quinone): G4G71_03210, G4G71_15345, G4G71_24095; NAD(P)H dehydrogenase (quinone): wrbA.
- NAD+ => NADP+. ATP + NAD+ <=> ADP + NADP+ (R00104, EC 2.7.1.23). Catalysed by NAD+ kinase: G4G71_20630.
- Dihydrofolate <=> Folate. Dihydrofolate + NAD+ <=> Folate + NADH + H+ (R02235, EC 1.5.1.3). Catalysed by dihydrofolate reductase: G4G71_04765.
- Folate => Tetrahydrofolate. Tetrahydrofolate + 2 NAD+ <=> Folate + 2 NADH + 2 H+ (R00937, EC 1.5.1.3). Catalysed by dihydrofolate reductase: G4G71_04765.
- Tetrahydrofolate <=> THF-L-glutamate. ATP + Tetrahydrofolate + L-Glutamate <=> ADP + Orthophosphate + THF-L-glutamate (R00942, EC 6.3.2.17). Catalysed by dihydrofolate synthase / folylpolyglutamate synthase: folC.
- Folate => Tetrahydrofolate. Tetrahydrofolate + 2 NADP+ <=> Folate + 2 NADPH + 2 H+ (R00940, EC 1.5.1.3). Catalysed by dihydrofolate reductase: G4G71_04765.
- Dihydrofolate <=> Folate. Dihydrofolate + NADP+ <=> Folate + NADPH + H+ (R02236, EC 1.5.1.3). Catalysed by dihydrofolate reductase: G4G71_04765.
- 4-Amino-5-hydroxymethyl-2-methylpyrimidine => 4-Amino-2-methyl-5-(phosphooxymethyl)pyrimidine. ATP + 4-Amino-5-hydroxymethyl-2-methylpyrimidine <=> ADP + 4-Amino-2-methyl-5-(phosphooxymethyl)pyrimidine (R03471, EC 2.7.1.49). Catalysed by hydroxymethylpyrimidine/phosphomethylpyrimidine kinase: G4G71_28725.
- Enzyme N6-(dihydrolipoyl)lysine <=> Enzyme N6-(lipoyl)lysine. Enzyme N6-(dihydrolipoyl)lysine + NAD+ <=> Enzyme N6-(lipoyl)lysine + NADH + H+ (R07618, EC 1.8.1.4). Catalysed by dihydrolipoyl dehydrogenase: lpdA (G4G71_11525), lpdA (G4G71_12240), lpdA (G4G71_15925).
- Pyridoxal <=> Pyridoxal phosphate. ATP + Pyridoxal <=> ADP + Pyridoxal phosphate (R00174, EC 2.7.1.35). Catalysed by pyridoxine kinase: pdxY (G4G71_03255).
- L-Methionine => S-Adenosyl-L-methionine. Orthophosphate + Diphosphate + S-Adenosyl-L-methionine <=> ATP + L-Methionine + H2O (R00177, EC 2.5.1.6). Catalysed by S-adenosylmethionine synthetase: G4G71_05400.
- Nicotinamide => Nicotinate. Nicotinamide + H2O <=> Nicotinate + Ammonia (R01268, EC 3.5.1.19). Catalysed by nicotinamidase/pyrazinamidase: G4G71_06120.
- Nicotinate => Nicotinate D-ribonucleotide. Nicotinate D-ribonucleotide + Diphosphate + ADP + Orthophosphate <=> Nicotinate + 5-Phospho-alpha-D-ribose 1-diphosphate + ATP + H2O + H+ (R01724, EC 6.3.4.21). Catalysed by nicotinate phosphoribosyltransferase: pncB (G4G71_06115), pncB (G4G71_26680).
- Cob(I)alamin => Cobamide coenzyme. ATP + Cob(I)alamin <=> Triphosphate + Cobamide coenzyme (R01492, EC 2.5.1.17). Catalysed by cob(I)alamin adenosyltransferase: G4G71_26785; cob(I)alamin adenosyltransferase: cobO.
- Pyridoxine <=> Pyridoxine phosphate. ATP + Pyridoxine <=> ADP + Pyridoxine phosphate (R01909, EC 2.7.1.35). Catalysed by pyridoxine kinase: pdxY.
- 3-(4-Hydroxyphenyl)pyruvate => Homogentisate. 3-(4-Hydroxyphenyl)pyruvate + Oxygen <=> Homogentisate + CO2 (R02521, EC 1.13.11.27). Catalysed by 4-hydroxyphenylpyruvate dioxygenase: hppD (G4G71_24020).
- L-Cysteine => [Enzyme]-S-sulfanylcysteine. [Enzyme]-cysteine + L-Cysteine <=> [Enzyme]-S-sulfanylcysteine + L-Alanine (R07460, EC 2.8.1.7). Catalysed by cysteine desulfurase: G4G71_09375.
- Reduced FMN => Dimethylbenzimidazole. Reduced FMN + Oxygen <=> Dimethylbenzimidazole + D-Erythrose 4-phosphate + H2O (R09083, EC 1.13.11.79). Catalysed by 5,6-dimethylbenzimidazole synthase: bluB (G4G71_10050).
- 7,8-Dihydrobiopterin => Tetrahydrobiopterin. Tetrahydrobiopterin + NADP+ <=> 7,8-Dihydrobiopterin + NADPH + H+ (R11765, EC 1.5.1.3). Catalysed by dihydrofolate reductase: G4G71_04765.
- THF-polyglutamate <=> THF-polyglutamate. ATP + THF-polyglutamate(n) + L-Glutamate <=> ADP + Orthophosphate + THF-polyglutamate(n+1) (R04241, EC 6.3.2.17). Catalysed by dihydrofolate synthase / folylpolyglutamate synthase: folC.

Other genes on the map
- G4G71_09025: SCP2 domain-containing protein [K24843]

Modules complete in this genome
- Riboflavin biosynthesis, plants and bacteria, GTP => riboflavin/FMN/FAD (M00125)
- Adenine ribonucleotide biosynthesis, IMP => ADP,ATP (M00049)
- Pyrimidine ribonucleotide biosynthesis, UMP => UDP/UTP,CDP/CTP (M00052)
- NAD biosynthesis, aspartate => quinolinate => NAD (M00115)
- Ubiquinone biosynthesis, prokaryotes, chorismate (+ polyprenyl-PP) => ubiquinol (M00117)
- Glutathione biosynthesis, glutamate => glutathione (M00118)
- Pantothenate biosynthesis, valine/L-aspartate => pantothenate (M00119)
- Coenzyme A biosynthesis, pantothenate => CoA (M00120)
- Heme biosynthesis, plants and bacteria, glutamate => heme (M00121)
- Cobalamin biosynthesis, cobyrinate a,c-diamide => cobalamin (M00122)
- Biotin biosynthesis, pimeloyl-ACP/CoA => biotin (M00123)
- Pyridoxal phosphate biosynthesis, erythrose-4P => pyridoxal-P (M00124)
- Pimeloyl-ACP biosynthesis, BioC-BioH pathway, malonyl-ACP => pimeloyl-ACP (M00572)
- Siroheme biosynthesis, glutamyl-tRNA => siroheme (M00846)
- Lipoic acid biosynthesis, plants and bacteria, octanoyl-ACP => dihydrolipoyl-E2/H (M00881)
- Molybdenum cofactor biosynthesis, GTP => molybdenum cofactor (M00880)
- Ubiquinone biosynthesis, O2-independent, prokaryotes, chorismate (+ polyprenyl-PP) => ubiquinol (M00989)
